A KEGG organism pathway
Organism: Nocardiopsis eucommiae (Prokaryotes > Bacteria > Actinomycetota > Nocardiopsis) (part 2 of 2)
Genes are placed on KEGG's reference pathway by orthology. The organism may not use every step.

## Further reactions
* L-Arogenate <=> L-Phenylalanine. L-Arogenate <=> L-Phenylalanine + H2O + CO2 (R00691, EC 4.2.1.51, 4.2.1.91). Catalysed by cyclohexadienyl dehydratase: KGD82_11620.
* O-Acetyl-L-serine + Hydrogen sulfide <=> L-Cysteine. O-Acetyl-L-serine + Hydrogen sulfide <=> L-Cysteine + Acetate (R00897, EC 2.5.1.47). Catalysed by cysteine synthase: KGD82_06955, KGD82_11830.
* gamma-L-Glutamyl-L-cysteine + Hercynine => gamma-L-Glutamyl-S-(hercyn-2-yl)-L-cysteine S-oxide. Hercynine + gamma-L-Glutamyl-L-cysteine + Oxygen <=> gamma-L-Glutamyl-S-(hercyn-2-yl)-L-cysteine S-oxide + H2O (R11013, EC 1.14.99.50). Catalysed by gamma-glutamyl hercynylcysteine S-oxide synthase: egtB (KGD82_19795).
* Ultra-long-chain mono-unsaturated trans-2-enoyl-[acyl-carrier protein] <=> Ultra-long-chain mono-unsaturated acyl-[acyl-carrier protein]. Ultra-long-chain mono-unsaturated acyl-[acyl-carrier protein] + NAD+ <=> Ultra-long-chain mono-unsaturated trans-2-enoyl-[acyl-carrier protein] + NADH + H+ (R13269, EC 1.3.1.118). Catalysed by meromycolic acid enoyl-[acyl-carrier protein] reductase: fabI (KGD82_10970), fabI (KGD82_20030).
* Ultra-long-chain di-unsaturated trans-2-enoyl-[acyl-carrier protein] <=> Ultra-long-chain di-unsaturated acyl-[acyl-carrier protein]. Ultra-long-chain di-unsaturated acyl-[acyl-carrier protein] + NAD+ <=> Ultra-long-chain di-unsaturated trans-2-enoyl-[acyl-carrier protein] + NADH + H+ (R13273, EC 1.3.1.118). Catalysed by meromycolic acid enoyl-[acyl-carrier protein] reductase: fabI.
* Acetyl-CoA <=> Malonyl-CoA. ATP + Acetyl-CoA + HCO3- <=> ADP + Orthophosphate + Malonyl-CoA (R00742, EC 6.4.1.2). Catalysed by acetyl-CoA/propionyl-CoA/long-chain acyl-CoA carboxylase, biotin carboxylase, biotin carboxyl carrier protein: KGD82_03795.
* Pantetheine 4'-phosphate <=> Pantetheine. Pantetheine 4'-phosphate + H2O <=> Pantetheine + Orthophosphate (R10748, EC 3.1.3.110). Catalysed by 4'-phosphopantetheine phosphatase: KGD82_04850.
* cis-beta-D-Glucosyl-2-hydroxycinnamate <=> cis-2-Hydroxycinnamate. cis-beta-D-Glucosyl-2-hydroxycinnamate + H2O <=> cis-2-Hydroxycinnamate + D-Glucose (R04998, EC 3.2.1.21). Catalysed by beta-glucosidase: KGD82_15320, KGD82_18900.
* Malonyl-CoA <=> Dodecanoyl-[acyl-carrier protein]. Malonyl-CoA + Acetyl-CoA <=> Dodecanoyl-[acyl-carrier protein] (R11671). Catalysed by 3-oxoacyl-[acyl-carrier protein] reductase: KGD82_07260, fabG (KGD82_10965), KGD82_14375, KGD82_15720, fabG (KGD82_20225), KGD82_20660.
* L-Aspartate <=> Oxaloacetate. L-Aspartate + 2-Oxoglutarate <=> Oxaloacetate + L-Glutamate (R00355, EC 2.6.1.1). Catalysed by aspartate aminotransferase: KGD82_20090.
* Phosphoenolpyruvate + Glycerone <=> Pyruvate + Glycerone phosphate (R01012, EC 2.7.1.121). Catalysed by phosphoenolpyruvate---glycerone phosphotransferase subunit DhaK: dhaK (KGD82_26660).
* Pyruvate <=> Phosphoenolpyruvate. ATP + Pyruvate <=> ADP + Phosphoenolpyruvate (R00200, EC 2.7.1.40). Catalysed by pyruvate kinase: pyk (KGD82_18155).
* Pyruvate <=> Acetyl-CoA. Pyruvate + CoA + NAD+ <=> Acetyl-CoA + CO2 + NADH + H+ (R00209, EC 1.2.1.104). Catalysed by dihydrolipoyl dehydrogenase: lpdA.
* Pyruvate <=> Acetyl-CoA. 2 Reduced ferredoxin + Acetyl-CoA + CO2 + 2 H+ <=> 2 Oxidized ferredoxin + Pyruvate + CoA (R01196, EC 1.2.7.11). Catalysed by 2-oxoglutarate/2-oxoacid ferredoxin oxidoreductase subunit beta: KGD82_24140.
* Oxaloacetate <=> Phosphoenolpyruvate. GTP + Oxaloacetate <=> GDP + Phosphoenolpyruvate + CO2 (R00431, EC 4.1.1.32). Catalysed by phosphoenolpyruvate carboxykinase (GTP): KGD82_02855.
* Oxaloacetate <=> Phosphoenolpyruvate. ITP + Oxaloacetate <=> IDP + Phosphoenolpyruvate + CO2 (R00726, EC 4.1.1.32). Catalysed by phosphoenolpyruvate carboxykinase (GTP): KGD82_02855.
* 3,4-Dihydroxy-L-phenylalanine <=> Dopamine. 3,4-Dihydroxy-L-phenylalanine <=> Dopamine + CO2 (R02080, EC 4.1.1.28). Catalysed by aromatic-L-amino-acid/L-tryptophan decarboxylase: KGD82_11985.
* 3-(4-Hydroxyphenyl)pyruvate <=> (S)-4-Hydroxymandelate. 3-(4-Hydroxyphenyl)pyruvate + Oxygen <=> (S)-4-Hydroxymandelate + CO2 (R06632, EC 1.13.11.46). Catalysed by 4-hydroxymandelate synthase: hppD (KGD82_24210).
* L-Tyrosine <=> 3-(4-Hydroxyphenyl)pyruvate. L-Tyrosine + 2-Oxoglutarate <=> 3-(4-Hydroxyphenyl)pyruvate + L-Glutamate (R00734, EC 2.6.1.1, 2.6.1.57, 2.6.1.9). Catalysed by aspartate aminotransferase: KGD82_20090; histidinol-phosphate aminotransferase: KGD82_18295; aromatic-amino-acid transaminase: KGD82_12080.
* L-Tyrosine <=> Tyramine. L-Tyrosine <=> Tyramine + CO2 (R00736, EC 4.1.1.28). Catalysed by aromatic-L-amino-acid/L-tryptophan decarboxylase: KGD82_11985.
* Isopentenyl diphosphate + Geranyl diphosphate <=> 2-cis,6-trans-Farnesyl diphosphate. Geranyl diphosphate + Isopentenyl diphosphate <=> 2-cis,6-trans-Farnesyl diphosphate + Diphosphate (R08528, EC 2.5.1.68). Catalysed by short-chain Z-isoprenyl diphosphate synthase: KGD82_22970.
* 2-cis,6-trans-Farnesyl diphosphate <=> trans,polycis-Polyprenyl diphosphate. 2-cis,6-trans-Farnesyl diphosphate + n Isopentenyl diphosphate <=> n Diphosphate + trans,polycis-Polyprenyl diphosphate (R09731, EC 2.5.1.88). Catalysed by trans,polycis-polyprenyl diphosphate synthase: KGD82_19315.
* Dimethylallyl diphosphate <=> tRNA containing 6-isopentenyladenosine. Dimethylallyl diphosphate + tRNA adenine <=> Diphosphate + tRNA containing 6-isopentenyladenosine (R01122, EC 2.5.1.75). Catalysed by tRNA dimethylallyltransferase: miaA (KGD82_19590).
* Dimethylallyl diphosphate <=> 1-Hydroxy-2-methyl-2-butenyl 4-diphosphate. Dimethylallyl diphosphate + 2 Oxidized ferredoxin + H2O <=> 1-Hydroxy-2-methyl-2-butenyl 4-diphosphate + 2 Reduced ferredoxin + 2 H+ (R08210, EC 1.17.7.4). Catalysed by 4-hydroxy-3-methylbut-2-en-1-yl diphosphate reductase: KGD82_22870.
* Menaquinone <=> Menaquinol. Menaquinone + H+ + NADH <=> Menaquinol + NAD+ (R02964, EC 1.6.5.2). Catalysed by NAD(P)H dehydrogenase (quinone): KGD82_09045.
* 6-Amino-6-deoxyfutalosine <=> Futalosine. 6-Amino-6-deoxyfutalosine + H2O <=> Futalosine + Ammonia (R10695, EC 3.5.4.40). Catalysed by aminodeoxyfutalosine deaminase: KGD82_00525.
* Phylloquinol <=> Phylloquinone. Phylloquinone + NADH + H+ <=> Phylloquinol + NAD+ (R03816, EC 1.6.5.2). Catalysed by NAD(P)H dehydrogenase (quinone): KGD82_09045.
* 2-Oxoglutarate <=> Succinyl-CoA. 2 Reduced ferredoxin + Succinyl-CoA + CO2 + 2 H+ <=> 2 Oxidized ferredoxin + 2-Oxoglutarate + CoA (R01197, EC 1.2.7.11, 1.2.7.3). Catalysed by 2-oxoglutarate/2-oxoacid ferredoxin oxidoreductase subunit beta: KGD82_24140.
* 2-Oxoglutarate <=> Succinyl-CoA. 2-Oxoglutarate + CoA + NAD+ <=> Succinyl-CoA + CO2 + NADH + H+ (R08549, EC 1.2.1.105). Catalysed by dihydrolipoyl dehydrogenase: lpdA.
* L-Glutamate <=> N-Acetyl-L-glutamate. Acetyl-CoA + L-Glutamate <=> CoA + N-Acetyl-L-glutamate (R00259, EC 2.3.1.1). Catalysed by amino-acid N-acetyltransferase: KGD82_24475; glutamate N-acetyltransferase / amino-acid N-acetyltransferase: argJ (KGD82_02440), KGD82_09290; N-acetylglutamate synthase: KGD82_06940.
* N-Acetyl-L-glutamate <=> N-Acetyl-L-glutamate 5-phosphate. ATP + N-Acetyl-L-glutamate <=> ADP + N-Acetyl-L-glutamate 5-phosphate (R02649, EC 2.7.2.8). Catalysed by acetylglutamate kinase: argB (KGD82_09295).
* L-Glutamate + L-Aspartate 4-semialdehyde <=> 2-Oxoglutarate + L-2,4-Diaminobutanoate (R06977, EC 2.6.1.76). Catalysed by diaminobutyrate-2-oxoglutarate transaminase: ectB (KGD82_23350).
* Links L-2,4-Diaminobutanoate and 1,3-Diaminopropane. L-2,4-Diaminobutanoate <=> 1,3-Diaminopropane + CO2 (R07650, EC 4.1.1.86). Catalysed by L-2,4-diaminobutyrate decarboxylase: KGD82_15470.
* Uroporphyrinogen I <=> Coproporphyrinogen I. Uroporphyrinogen I <=> Coproporphyrinogen I + 4 CO2 (R04972, EC 4.1.1.37). Catalysed by uroporphyrinogen decarboxylase: hemE.
* Protoporphyrin <=> Magnesium protoporphyrin. ATP + Protoporphyrin + Magnesium cation + H2O <=> ADP + Orthophosphate + Magnesium protoporphyrin + 2 H+ (R03877, EC 6.6.1.1). Catalysed by magnesium chelatase subunit I: KGD82_23030.
* Heme <=> Heme O. Heme + H2O + trans,trans-Farnesyl diphosphate <=> Heme O + Diphosphate (R07411, EC 2.5.1.141). Catalysed by heme o synthase: KGD82_09845.
* Heme O <=> Heme A. Heme O + H2O + 2 Acceptor <=> Heme A + 2 Reduced acceptor (R07412, EC 1.17.99.9). Catalysed by heme a synthase: KGD82_09860.
* Heme <=> Biliverdin. Heme + 6 Reduced ferredoxin + 3 Oxygen + 6 H+ <=> Biliverdin + Fe2+ + CO + 6 Oxidized ferredoxin + 3 H2O (R11579, EC 1.14.15.20). Catalysed by heme oxygenase (biliverdin-producing, ferredoxin): KGD82_20985.
* 3-Phospho-D-glycerate <=> 3-Phospho-D-glyceroyl phosphate. ATP + 3-Phospho-D-glycerate <=> ADP + 3-Phospho-D-glyceroyl phosphate (R01512, EC 2.7.2.3). Catalysed by phosphoglycerate kinase: KGD82_09570.
* 3-Phospho-D-glycerate <=> 3-Phosphonooxypyruvate. 3-Phospho-D-glycerate + NAD+ <=> 3-Phosphonooxypyruvate + NADH + H+ (R01513, EC 1.1.1.95). Catalysed by D-3-phosphoglycerate dehydrogenase / 2-oxoglutarate reductase: serA (KGD82_22580).
* L-Serine <=> Pyruvate. L-Serine <=> Pyruvate + Ammonia (R00220, EC 4.3.1.19). Catalysed by threonine dehydratase: KGD82_12395.
* L-Serine <=> O-Phospho-L-serine. O-Phospho-L-serine + H2O <=> L-Serine + Orthophosphate (R00582, EC 3.1.3.3). Catalysed by phosphoserine phosphatase: serB (KGD82_00470).
* 2-(2'-Methylthio)ethylmalic acid <=> 3-(2'-Methylthio)ethylmalic acid (R08620, EC 4.2.1.170). Catalysed by 3-isopropylmalate/(R)-2-methylmalate dehydratase large subunit: leuC.
* 2-Oxo-5-methylthiopentanoic acid <=> Homomethionine. 2-Oxo-5-methylthiopentanoic acid + L-Amino acid <=> Homomethionine + 2-Oxo acid (R08622, EC 2.6.1.-). Catalysed by branched-chain amino acid aminotransferase: KGD82_08310, KGD82_22540.
* L-Homocysteine <=> L-Methionine. 5-Methyltetrahydropteroyltri-L-glutamate + L-Homocysteine <=> Tetrahydropteroyltri-L-glutamate + L-Methionine (R04405, EC 2.1.1.14). Catalysed by 5-methyltetrahydropteroyltriglutamate--homocysteine methyltransferase: metE (KGD82_18930).
* 2-Phospho-D-glycerate <=> Phosphoenolpyruvate. 2-Phospho-D-glycerate <=> Phosphoenolpyruvate + H2O (R00658, EC 4.2.1.11). Catalysed by enolase 1/2/3: eno (KGD82_23130).
* 2-Phospho-D-glycerate <=> 3-Phospho-D-glycerate (R01518, EC 5.4.2.11). Catalysed by 2,3-bisphosphoglycerate-dependent phosphoglycerate mutase: KGD82_01995.
* Ammonia <=> L-Glutamine. L-Glutamine + H2O <=> L-Glutamate + Ammonia (R00256, EC 3.5.1.2). Catalysed by phosphoribosylformylglycinamidine synthase subunit PurQ / glutaminase: purQ (KGD82_01040).
* L-Proline <=> (S)-1-Pyrroline-5-carboxylate. L-Proline + NAD+ <=> (S)-1-Pyrroline-5-carboxylate + NADH + H+ (R01248, EC 1.5.1.2). Catalysed by pyrroline-5-carboxylate reductase: KGD82_24415.
* L-Proline <=> (S)-1-Pyrroline-5-carboxylate. L-Proline + NADP+ <=> (S)-1-Pyrroline-5-carboxylate + NADPH + H+ (R01251, EC 1.5.1.2). Catalysed by pyrroline-5-carboxylate reductase: KGD82_24415.
* L-Proline <=> (S)-1-Pyrroline-5-carboxylate. L-Proline + Quinone <=> (S)-1-Pyrroline-5-carboxylate + Hydroquinone (R01253, EC 1.5.5.2). Catalysed by proline dehydrogenase: KGD82_23090.
* ATP + Glycerol <=> ADP + sn-Glycerol 3-phosphate (R00847, EC 2.7.1.30). Catalysed by glycerol kinase: glpK (KGD82_05260).
* Links Glycerol and Glycerone. Glycerol + NAD+ <=> Glycerone + NADH + H+ (R01034, EC 1.1.1.6). Catalysed by glycerol dehydrogenase: KGD82_26435.
* Phosphatidylserine <=> Phosphatidylethanolamine. Phosphatidylserine <=> Phosphatidylethanolamine + CO2 (R02055, EC 4.1.1.65). Catalysed by phosphatidylserine decarboxylase: KGD82_10730.
* Phosphatidate <=> 1-Acyl-sn-glycerol 3-phosphate. Phosphatidate + CoA <=> 1-Acyl-sn-glycerol 3-phosphate + Acyl-CoA (R02241, EC 2.3.1.51). Catalysed by 1-acyl-sn-glycerol-3-phosphate acyltransferase: KGD82_12390, KGD82_15380.
* Phosphatidylcholine <=> 1,2-Diacyl-sn-glycerol. Phosphatidylcholine + H2O <=> 1,2-Diacyl-sn-glycerol + Choline phosphate (R01312, EC 3.1.4.3). Catalysed by phospholipase C: sph (KGD82_19290).
* Phosphatidylethanolamine <=> 1,2-Diacyl-sn-glycerol. Phosphatidylethanolamine + H2O <=> 1,2-Diacyl-sn-glycerol + Ethanolamine phosphate (R02052, EC 3.1.4.3). Catalysed by phospholipase C: sph.
* Phosphatidylethanolamine <=> Phosphatidyl-N-methylethanolamine. S-Adenosyl-L-methionine + Phosphatidylethanolamine <=> S-Adenosyl-L-homocysteine + Phosphatidyl-N-methylethanolamine (R02056, EC 2.1.1.17). Catalysed by phosphatidylethanolamine/phosphatidyl-N-methylethanolamine N-methyltransferase: KGD82_00800.
* Phosphatidyl-N-methylethanolamine <=> Phosphatidyl-N-dimethylethanolamine. S-Adenosyl-L-methionine + Phosphatidyl-N-methylethanolamine <=> S-Adenosyl-L-homocysteine + Phosphatidyl-N-dimethylethanolamine (R03424, EC 2.1.1.71). Catalysed by phosphatidylethanolamine/phosphatidyl-N-methylethanolamine N-methyltransferase: KGD82_00800.
* Phosphatidyl-N-dimethylethanolamine <=> Phosphatidylcholine. S-Adenosyl-L-methionine + Phosphatidyl-N-dimethylethanolamine <=> S-Adenosyl-L-homocysteine + Phosphatidylcholine (R01320, EC 2.1.1.71). Catalysed by phosphatidylethanolamine/phosphatidyl-N-methylethanolamine N-methyltransferase: KGD82_00800.
* ADP <=> ATP. ATP + NDP <=> ADP + Nucleoside triphosphate (R00331, EC 2.7.4.6). Catalysed by nucleoside-diphosphate kinase: ndk (KGD82_06520).
* L-Ornithine <=> L-Glutamate 5-semialdehyde. L-Ornithine + 2-Oxoglutarate <=> L-Glutamate 5-semialdehyde + L-Glutamate (R00667, EC 2.6.1.13). Catalysed by ornithine--oxo-acid transaminase: rocD (KGD82_20055).
* L-Glutamate 5-semialdehyde <=> L-Glutamyl 5-phosphate. L-Glutamate 5-semialdehyde + Orthophosphate + NADP+ <=> L-Glutamyl 5-phosphate + NADPH + H+ (R03313, EC 1.2.1.41). Catalysed by glutamate-5-semialdehyde dehydrogenase: KGD82_06610.
* D-Ribulose 5-phosphate <=> D-Xylulose 5-phosphate (R01529, EC 5.1.3.1). Catalysed by ribulose-phosphate 3-epimerase: rpe (KGD82_18675).
* 2-Polyprenyl-6-methoxy-1,4-benzoquinone <=> 2-Polyprenyl-3-methyl-6-methoxy-1,4-benzoquinone. 2-Polyprenyl-6-methoxy-1,4-benzoquinone + S-Adenosyl-L-methionine <=> 2-Polyprenyl-3-methyl-6-methoxy-1,4-benzoquinone + S-Adenosyl-L-homocysteine (R08774). Catalysed by demethylmenaquinone methyltransferase / 2-methoxy-6-polyprenyl-1,4-benzoquinol methylase: KGD82_24350.
* D-Fructose 6-phosphate <=> D-Fructose 1,6-bisphosphate. ATP + D-Fructose 6-phosphate <=> ADP + D-Fructose 1,6-bisphosphate (R00756, EC 2.7.1.11). Catalysed by ATP-dependent phosphofructokinase / diphosphate-dependent phosphofructokinase: KGD82_08995.
* D-Fructose 1,6-bisphosphate <=> Glycerone phosphate + D-Glyceraldehyde 3-phosphate (R01068, EC 4.1.2.13). Catalysed by fructose-bisphosphate aldolase, class II: fbaA (KGD82_26165).
* D-Glyceraldehyde 3-phosphate <=> Glycerone phosphate (R01015, EC 5.3.1.1). Catalysed by triosephosphate isomerase (TIM): tpiA (KGD82_09575).
* D-Glyceraldehyde 3-phosphate <=> 3-Phospho-D-glyceroyl phosphate. D-Glyceraldehyde 3-phosphate + Orthophosphate + NAD+ <=> 3-Phospho-D-glyceroyl phosphate + NADH + H+ (R01061, EC 1.2.1.12). Catalysed by glyceraldehyde 3-phosphate dehydrogenase (phosphorylating): gap (KGD82_09565).
* D-Glyceraldehyde 3-phosphate + D-Fructose 6-phosphate <=> D-Erythrose 4-phosphate + D-Xylulose 5-phosphate. D-Fructose 6-phosphate + D-Glyceraldehyde 3-phosphate <=> D-Erythrose 4-phosphate + D-Xylulose 5-phosphate (R01067, EC 2.2.1.1). Catalysed by transketolase: KGD82_03510, KGD82_03515, KGD82_09840.
* D-Glyceraldehyde 3-phosphate + Sedoheptulose 7-phosphate <=> D-Xylulose 5-phosphate + D-Ribose 5-phosphate. Sedoheptulose 7-phosphate + D-Glyceraldehyde 3-phosphate <=> D-Ribose 5-phosphate + D-Xylulose 5-phosphate (R01641, EC 2.2.1.1). Catalysed by transketolase: KGD82_03510, KGD82_03515, KGD82_09840.
* D-Ribose 5-phosphate <=> 5-Phospho-alpha-D-ribose 1-diphosphate. ATP + D-Ribose 5-phosphate <=> AMP + 5-Phospho-alpha-D-ribose 1-diphosphate (R01049, EC 2.7.6.1). Catalysed by ribose-phosphate pyrophosphokinase: KGD82_03560.
* D-Ribose 5-phosphate <=> D-Ribulose 5-phosphate (R01056, EC 5.3.1.6). Catalysed by ribose 5-phosphate isomerase B: KGD82_11780.
* D-Glyceraldehyde 3-phosphate + Sedoheptulose 7-phosphate <=> D-Erythrose 4-phosphate + D-Fructose 6-phosphate. Sedoheptulose 7-phosphate + D-Glyceraldehyde 3-phosphate <=> D-Erythrose 4-phosphate + D-Fructose 6-phosphate (R08575, EC 2.2.1.2). Catalysed by transaldolase: tal (KGD82_09835).
* D-Fructose 6-phosphate <=> D-Fructose 1,6-bisphosphate. D-Fructose 1,6-bisphosphate + H2O <=> D-Fructose 6-phosphate + Orthophosphate (R00762, EC 3.1.3.11). Catalysed by fructose-1,6-bisphosphatase II: glpX (KGD82_22885).
* D-Fructose 6-phosphate <=> D-Fructose 1,6-bisphosphate. Diphosphate + D-Fructose 6-phosphate <=> Orthophosphate + D-Fructose 1,6-bisphosphate (R00764, EC 2.7.1.90). Catalysed by ATP-dependent phosphofructokinase / diphosphate-dependent phosphofructokinase: KGD82_08995.
* L-2-Aminoadipate <=> 2-Oxoadipate. L-2-Aminoadipate + 2-Oxoglutarate <=> 2-Oxoadipate + L-Glutamate (R01939, EC 2.6.1.39). Catalysed by 2-aminoadipate transaminase: KGD82_14535.
* 2-Oxoadipate <=> Glutaryl-CoA. 2-Oxoadipate + CoA + NAD+ <=> Glutaryl-CoA + CO2 + NADH + H+ (R01933, EC 1.2.1.-). Catalysed by dihydrolipoyl dehydrogenase: lpdA.
* Glutaryl-CoA <=> Crotonoyl-CoA. Glutaryl-CoA + Electron-transferring flavoprotein <=> Crotonoyl-CoA + Reduced electron-transferring flavoprotein + CO2 (R02488, EC 1.3.8.6). Catalysed by glutaryl-CoA dehydrogenase: KGD82_18725.
* Indole <=> L-Tryptophan. L-Serine + Indole <=> L-Tryptophan + H2O (R00674, EC 4.2.1.20). Catalysed by tryptophan synthase alpha chain: KGD82_18215.
* Propanoyl-CoA <=> (S)-Methylmalonyl-CoA. ATP + Propanoyl-CoA + HCO3- <=> ADP + Orthophosphate + (S)-Methylmalonyl-CoA (R01859, EC 6.4.1.3). Catalysed by acetyl-CoA/propionyl-CoA/long-chain acyl-CoA carboxylase, biotin carboxylase, biotin carboxyl carrier protein: KGD82_03795; acyl-CoA carboxylase epsilon subunit: KGD82_03800.
* Isocitrate <=> Oxalosuccinate. Isocitrate + NADP+ <=> Oxalosuccinate + NADPH + H+ (R01899, EC 1.1.1.42). Catalysed by isocitrate dehydrogenase: KGD82_03725.
* Oxalosuccinate <=> 2-Oxoglutarate. Oxalosuccinate <=> 2-Oxoglutarate + CO2 (R00268, EC 1.1.1.42). Catalysed by isocitrate dehydrogenase: KGD82_03725.
* (S)-Malate <=> Fumarate. (S)-Malate <=> Fumarate + H2O (R01082, EC 4.2.1.2). Catalysed by fumarate hydratase, class II: KGD82_22925.
* beta-D-Glucose 6-phosphate <=> D-Glucono-1,5-lactone 6-phosphate. beta-D-Glucose 6-phosphate + NADP+ <=> D-Glucono-1,5-lactone 6-phosphate + NADPH + H+ (R02736, EC 1.1.1.363, 1.1.1.49). Catalysed by glucose-6-phosphate 1-dehydrogenase: KGD82_09830.
* 6-Phospho-D-gluconate <=> D-Ribulose 5-phosphate. 6-Phospho-D-gluconate + NADP+ <=> D-Ribulose 5-phosphate + CO2 + NADPH + H+ (R01528, EC 1.1.1.44). Catalysed by 6-phosphogluconate dehydrogenase: gnd (KGD82_27305).
* 6-Phospho-D-gluconate <=> D-Ribulose 5-phosphate. 6-Phospho-D-gluconate + NAD+ <=> D-Ribulose 5-phosphate + CO2 + NADH + H+ (R10221, EC 1.1.1.343). Catalysed by 6-phosphogluconate dehydrogenase: gnd.
* beta-D-Glucose 6-phosphate <=> D-Glucono-1,5-lactone 6-phosphate. beta-D-Glucose 6-phosphate + NAD+ <=> D-Glucono-1,5-lactone 6-phosphate + NADH + H+ (R10907, EC 1.1.1.363). Catalysed by glucose-6-phosphate 1-dehydrogenase: KGD82_09830.
* D-Glucose 6-phosphate <=> D-Glucose. ATP + D-Glucose <=> ADP + D-Glucose 6-phosphate (R00299, EC 2.7.1.2). Catalysed by glucokinase: KGD82_08955, KGD82_23750.
* D-Gluconic acid <=> 6-Phospho-D-gluconate. ATP + D-Gluconic acid <=> ADP + 6-Phospho-D-gluconate (R01737, EC 2.7.1.12). Catalysed by gluconokinase: KGD82_05295.
* Starch <=> Maltose + Dextrin. Starch <=> Dextrin + Maltose (R02112, EC 3.2.1.1). Catalysed by maltose alpha-D-glucosyltransferase / alpha-amylase: treS (KGD82_22005).
* Maltodextrin <=> Maltose. Maltodextrin + H2O <=> Maltose (R11262, EC 3.2.1.1). Catalysed by maltose alpha-D-glucosyltransferase / alpha-amylase: treS.
* L-Homoserine <=> O-Succinyl-L-homoserine. Succinyl-CoA + L-Homoserine <=> CoA + O-Succinyl-L-homoserine (R01777, EC 2.3.1.46). Catalysed by homoserine O-acetyltransferase/O-succinyltransferase: KGD82_17500.
* Succinate <=> Succinyl-CoA. ATP + Succinate + CoA <=> ADP + Orthophosphate + Succinyl-CoA (R00405, EC 6.2.1.5). Catalysed by succinyl-CoA synthetase alpha subunit: sucD (KGD82_02950), sucD (KGD82_23180).
* Succinate <=> Fumarate. Quinone + Succinate <=> Hydroquinone + Fumarate (R02164, EC 1.3.5.1). Catalysed by succinate dehydrogenase flavoprotein subunit: KGD82_03865; succinate dehydrogenase iron-sulfur subunit: KGD82_03835, KGD82_03870; succinate dehydrogenase cytochrome b subunit: KGD82_03860.
* L-Threonine <=> 2-Oxobutanoate. L-Threonine <=> 2-Oxobutanoate + Ammonia (R00996, EC 4.3.1.19). Catalysed by threonine dehydratase: KGD82_12395.
* dTDP-3-amino-2,3,6-trideoxy-C-methyl-D-erythro-hexopyranos-4-ulose <=> dTDP-L-4-oxovancosamine (R06628, EC 5.1.3.-). Catalysed by 5-epimerase: KGD82_07555.
* dTDP-3-amino-2,3,6-trideoxy-4-keto-D-glucose <=> dTDP-3-amino-4-oxo-2,3,6-trideoxy-L-allose (R11138). Catalysed by 5-epimerase: KGD82_07555.
* Penicillin <=> Penicilloic acid. Penicillin + H2O <=> Penicilloic acid (R06363, EC 3.5.2.6). Catalysed by beta-lactamase class A: KGD82_18135, bla (KGD82_18145).
* Aminofructose 6-phosphate <=> Iminoerythrose 4-phosphate. Aminofructose 6-phosphate + D-Ribose 5-phosphate <=> Iminoerythrose 4-phosphate + Sedoheptulose 7-phosphate (R06590, EC 2.2.1.1). Catalysed by transketolase: KGD82_03510, KGD82_03515, KGD82_09840.
* AMP <=> ADP. ATP + AMP <=> 2 ADP (R00127, EC 2.7.4.3). Catalysed by adenylate kinase: KGD82_23820.
* IMP <=> 1-(5'-Phosphoribosyl)-5-formamido-4-imidazolecarboxamide. IMP + H2O <=> 1-(5'-Phosphoribosyl)-5-formamido-4-imidazolecarboxamide (R01127, EC 3.5.4.10). Catalysed by phosphoribosylaminoimidazolecarboxamide formyltransferase / IMP cyclohydrolase: purH (KGD82_03660).
* IMP <=> Xanthosine 5'-phosphate. IMP + NAD+ + H2O <=> Xanthosine 5'-phosphate + NADH + H+ (R01130, EC 1.1.1.205). Catalysed by IMP dehydrogenase: guaB (KGD82_03400), KGD82_03405.
* Xanthosine 5'-phosphate <=> Xanthine. Xanthosine 5'-phosphate + Diphosphate <=> Xanthine + 5-Phospho-alpha-D-ribose 1-diphosphate (R02142, EC 2.4.2.8). Catalysed by hypoxanthine phosphoribosyltransferase: hpt (KGD82_24565).
* Xanthosine 5'-phosphate <=> Xanthosine. Xanthosine 5'-phosphate + H2O <=> Xanthosine + Orthophosphate (R02719, EC 3.1.3.5). Catalysed by 5'-nucleotidase: KGD82_11065.
* Xanthosine <=> Xanthine. Xanthosine + Orthophosphate <=> Xanthine + alpha-D-Ribose 1-phosphate (R02297, EC 2.4.2.1). Catalysed by purine-nucleoside phosphorylase: KGD82_03765.
* Sulfate <=> Adenylyl sulfate. ATP + Sulfate <=> Diphosphate + Adenylyl sulfate (R00529, EC 2.7.7.4). Catalysed by sulfate adenylyltransferase subunit 1: cysN (KGD82_03590); sulfate adenylyltransferase subunit 2: cysD (KGD82_03585).
* Ethanol <=> Acetaldehyde. Ethanol + NAD+ <=> Acetaldehyde + NADH + H+ (R00754, EC 1.1.1.1). Catalysed by alcohol dehydrogenase, propanol-preferring: KGD82_17655.
* 5-Phosphoribosylamine <=> 5-Phospho-alpha-D-ribose 1-diphosphate. 5-Phosphoribosylamine + Diphosphate + L-Glutamate <=> L-Glutamine + 5-Phospho-alpha-D-ribose 1-diphosphate + H2O (R01072, EC 2.4.2.14). Catalysed by amidophosphoribosyltransferase: KGD82_01745.
* L-Leucine <=> 4-Methyl-2-oxopentanoate. L-Leucine + 2-Oxoglutarate <=> 4-Methyl-2-oxopentanoate + L-Glutamate (R01090, EC 2.6.1.42). Catalysed by branched-chain amino acid aminotransferase: KGD82_08310, KGD82_22540.
* Butanoyl-CoA <=> Crotonoyl-CoA. Butanoyl-CoA + FAD <=> FADH2 + Crotonoyl-CoA (R01175, EC 1.3.3.6, 1.3.8.7). Catalysed by acyl-CoA oxidase: KGD82_08565; acyl-CoA dehydrogenase: KGD82_07700.
* beta-D-Glucose <=> beta-D-Glucose 6-phosphate. ATP + beta-D-Glucose <=> ADP + beta-D-Glucose 6-phosphate (R01600, EC 2.7.1.2). Catalysed by glucokinase: KGD82_08955, KGD82_23750.
* beta-D-Glucose <=> beta-D-Glucose 6-phosphate. Polyphosphate + beta-D-Glucose <=> Polyphosphate + beta-D-Glucose 6-phosphate (R02187, EC 2.7.1.63). Catalysed by polyphosphate glucokinase: KGD82_16860.
* alpha-D-Glucose <=> alpha-D-Glucose 6-phosphate. ATP + alpha-D-Glucose <=> ADP + alpha-D-Glucose 6-phosphate (R01786, EC 2.7.1.2). Catalysed by glucokinase: KGD82_08955, KGD82_23750.
* alpha-D-Glucose <=> alpha-D-Glucose 6-phosphate. Polyphosphate + alpha-D-Glucose <=> Polyphosphate + alpha-D-Glucose 6-phosphate (R02189, EC 2.7.1.63). Catalysed by polyphosphate glucokinase: KGD82_16860.
* Streptomycin 6-phosphate <=> Streptomycin. ATP + Streptomycin <=> ADP + Streptomycin 6-phosphate (R02225, EC 2.7.1.72). Catalysed by streptomycin 6-kinase: KGD82_17685.
* Prunasin <=> Mandelonitrile. Prunasin + H2O <=> Mandelonitrile + D-Glucose (R02558, EC 3.2.1.21). Catalysed by beta-glucosidase: KGD82_15320, KGD82_18900.
* Prunasin <=> Amygdalin. Prunasin + D-Glucose <=> Amygdalin + H2O (R02985, EC 3.2.1.21). Catalysed by beta-glucosidase: KGD82_15320, KGD82_18900.
* (S)-3-Hydroxybutanoyl-CoA <=> Crotonoyl-CoA. (S)-3-Hydroxybutanoyl-CoA <=> Crotonoyl-CoA + H2O (R03026, EC 4.2.1.17). Catalysed by enoyl-CoA hydratase: KGD82_21970.
* (S)-2-Methylbutanoyl-CoA <=> 2-Methylbut-2-enoyl-CoA. (S)-2-Methylbutanoyl-CoA + Acceptor <=> 2-Methylbut-2-enoyl-CoA + Reduced acceptor (R03172, EC 1.3.8.5, 1.3.8.7). Catalysed by acyl-CoA dehydrogenase: KGD82_07700; short-chain 2-methylacyl-CoA dehydrogenase: KGD82_08350.
* Links (S)-2-Methylbutanoyl-CoA and CoA. (S)-2-Methylbutanoyl-CoA + Enzyme N6-(dihydrolipoyl)lysine <=> CoA + [Dihydrolipoyllysine-residue (2-methylpropanoyl)transferase] S-(2-methylbutanoyl)dihydrolipoyllysine (R03174, EC 2.3.1.168). Catalysed by 2-oxoisovalerate dehydrogenase E2 component (dihydrolipoyl transacylase): KGD82_01075, KGD82_27460.
* 5-Phosphoribosylamine <=> 5'-Phosphoribosylglycinamide. ATP + 5-Phosphoribosylamine + Glycine <=> ADP + Orthophosphate + 5'-Phosphoribosylglycinamide (R04144, EC 6.3.4.13). Catalysed by phosphoribosylamine---glycine ligase: purD (KGD82_26180).
* 5'-Phosphoribosylglycinamide <=> 5'-Phosphoribosyl-N-formylglycinamide. 10-Formyltetrahydrofolate + 5'-Phosphoribosylglycinamide <=> Tetrahydrofolate + 5'-Phosphoribosyl-N-formylglycinamide (R04325, EC 2.1.2.2). Catalysed by phosphoribosylglycinamide formyltransferase 1: KGD82_03655.
* 5'-Phosphoribosyl-N-formylglycinamide <=> 2-(Formamido)-N1-(5'-phosphoribosyl)acetamidine. ATP + 5'-Phosphoribosyl-N-formylglycinamide + L-Glutamine + H2O <=> ADP + Orthophosphate + 2-(Formamido)-N1-(5'-phosphoribosyl)acetamidine + L-Glutamate (R04463, EC 6.3.5.3). Catalysed by phosphoribosylformylglycinamidine synthase subunit PurS: purS (KGD82_01050); phosphoribosylformylglycinamidine synthase subunit PurQ / glutaminase: purQ; phosphoribosylformylglycinamidine synthase subunit PurL: purL (KGD82_01030).
* Aminoimidazole ribotide <=> 5-Carboxyamino-1-(5-phospho-D-ribosyl)imidazole. ATP + Aminoimidazole ribotide + HCO3- <=> ADP + Orthophosphate + 5-Carboxyamino-1-(5-phospho-D-ribosyl)imidazole (R07404, EC 6.3.4.18). Catalysed by 5-(carboxyamino)imidazole ribonucleotide synthase: KGD82_04035.
* 5-Carboxyamino-1-(5-phospho-D-ribosyl)imidazole <=> 1-(5-Phospho-D-ribosyl)-5-amino-4-imidazolecarboxylate (R07405, EC 5.4.99.18). Catalysed by 5-(carboxyamino)imidazole ribonucleotide mutase: purE (KGD82_04040).
* 1-(5-Phospho-D-ribosyl)-5-amino-4-imidazolecarboxylate <=> 1-(5'-Phosphoribosyl)-5-amino-4-(N-succinocarboxamide)-imidazole. ATP + 1-(5-Phospho-D-ribosyl)-5-amino-4-imidazolecarboxylate + L-Aspartate <=> ADP + Orthophosphate + 1-(5'-Phosphoribosyl)-5-amino-4-(N-succinocarboxamide)-imidazole (R04591, EC 6.3.2.6). Catalysed by phosphoribosylaminoimidazole-succinocarboxamide synthase: KGD82_26185.
* 1-(5'-Phosphoribosyl)-5-amino-4-(N-succinocarboxamide)-imidazole <=> 1-(5'-Phosphoribosyl)-5-amino-4-imidazolecarboxamide. 1-(5'-Phosphoribosyl)-5-amino-4-(N-succinocarboxamide)-imidazole <=> Fumarate + 1-(5'-Phosphoribosyl)-5-amino-4-imidazolecarboxamide (R04559, EC 4.3.2.2). Catalysed by adenylosuccinate lyase: KGD82_15060.
* 1-(5'-Phosphoribosyl)-5-amino-4-imidazolecarboxamide <=> 1-(5'-Phosphoribosyl)-5-formamido-4-imidazolecarboxamide. 10-Formyltetrahydrofolate + 1-(5'-Phosphoribosyl)-5-amino-4-imidazolecarboxamide <=> Tetrahydrofolate + 1-(5'-Phosphoribosyl)-5-formamido-4-imidazolecarboxamide (R04560, EC 2.1.2.3). Catalysed by phosphoribosylaminoimidazolecarboxamide formyltransferase / IMP cyclohydrolase: purH.
* (2S,3S)-3-Hydroxy-2-methylbutanoyl-CoA <=> 2-Methylbut-2-enoyl-CoA. (2S,3S)-3-Hydroxy-2-methylbutanoyl-CoA <=> 2-Methylbut-2-enoyl-CoA + H2O (R04204, EC 4.2.1.17). Catalysed by enoyl-CoA hydratase: KGD82_21970.
* 2-Octaprenyl-6-methoxy-1,4-benzoquinone <=> 2-Octaprenyl-3-methyl-6-methoxy-1,4-benzoquinone. 2-Octaprenyl-6-methoxy-1,4-benzoquinone + S-Adenosyl-L-methionine <=> 2-Octaprenyl-3-methyl-6-methoxy-1,4-benzoquinone + S-Adenosyl-L-homocysteine (R04990). Catalysed by demethylmenaquinone methyltransferase / 2-methoxy-6-polyprenyl-1,4-benzoquinol methylase: KGD82_24350.
* Very-long-chain acyl-CoA <=> Very-long-chain alpha-carboxyacyl-CoA. ATP + Very-long-chain acyl-CoA + HCO3- <=> ADP + Orthophosphate + Very-long-chain alpha-carboxyacyl-CoA (R13256, EC 6.4.1.-). Catalysed by acetyl-CoA/propionyl-CoA/long-chain acyl-CoA carboxylase, biotin carboxylase, biotin carboxyl carrier protein: KGD82_03795; acyl-CoA carboxylase epsilon subunit: KGD82_03800.
* Bilirubin <=> Biliverdin. Bilirubin + Oxidised coenzyme F420-(gamma-Glu)n <=> Biliverdin + Reduced coenzyme F420-(gamma-Glu)n (R12481, EC 1.3.98.-). Catalysed by F420H(2)-dependent biliverdin reductase: KGD82_12735.
* Links Very-long-chain acyl-[acyl-carrier protein] and Very-long-chain trans-2-enoyl-[acyl-carrier protein]. Very-long-chain acyl-[acyl-carrier protein] + NAD+ <=> Very-long-chain trans-2-enoyl-[acyl-carrier protein] + NADH + H+ (R13265, EC 1.3.1.118). Catalysed by meromycolic acid enoyl-[acyl-carrier protein] reductase: fabI.
* UDP-glucose <=> D-Glucose 1-phosphate. UTP + D-Glucose 1-phosphate <=> Diphosphate + UDP-glucose (R00289, EC 2.7.7.9). Catalysed by UTP--glucose-1-phosphate uridylyltransferase: KGD82_14910.
* alpha,alpha'-Trehalose 6-phosphate <=> alpha,alpha-Trehalose. alpha,alpha'-Trehalose 6-phosphate + H2O <=> alpha,alpha-Trehalose + Orthophosphate (R02778, EC 3.1.3.12). Catalysed by trehalose 6-phosphate phosphatase: otsB (KGD82_02450).
* (S)-3-Methyl-2-oxopentanoic acid + Enzyme N6-(lipoyl)lysine <=> [Dihydrolipoyllysine-residue (2-methylpropanoyl)transferase] S-(2-methylbutanoyl)dihydrolipoyllysine + CO2 (R04225, EC 1.2.4.4). Catalysed by 2-oxoisovalerate dehydrogenase E1 component subunit alpha: KGD82_08460, pdhA (KGD82_27450); 2-oxoisovalerate dehydrogenase E1 component subunit beta: KGD82_01070, KGD82_08465.
* Prephytoene diphosphate <=> all-trans-Phytoene + Diphosphate (R07270, EC 2.5.1.32). Catalysed by 15-cis-phytoene synthase: KGD82_05620.
* Enzyme N6-(dihydrolipoyl)lysine + NAD+ <=> Enzyme N6-(lipoyl)lysine + NADH + H+ (R07618, EC 1.8.1.4). Catalysed by dihydrolipoyl dehydrogenase: lpdA.
* Long-chain acyl-[acyl-carrier protein] + NAD+ <=> Long-chain trans-2-enoyl-[acyl-carrier protein] + NADH + H+ (R13261, EC 1.3.1.118). Catalysed by meromycolic acid enoyl-[acyl-carrier protein] reductase: fabI.

## Other genes on the map
* plsX (KGD82_02790): phosphate acyltransferase PlsX [K03621; EC 2.3.1.274]
* KGD82_07580: enediyne biosynthesis protein UnbU [K21163]
* KGD82_07400: cytochrome P450 [K21164]
* KGD82_07405: regulator [K21165]
* KGD82_07420: TIGR03084 family protein [K21167]

Name of this pathway: Biosynthesis of secondary metabolites - Nocardiopsis eucommiae
KEGG pathway nec01110

## Modules complete in this genome
* Phenylalanine biosynthesis, chorismate => phenylpyruvate => phenylalanine (M00024)
* C10-C20 isoprenoid biosynthesis, bacteria (M00364)
* C10-C20 isoprenoid biosynthesis, archaea (M00365)
* Lycopene biosynthesis, geranylgeranyl-PP => lycopene (M00097)
* Leucine biosynthesis, 2-oxoisovalerate => 2-oxoisocaproate (M00432)

## Related pathways
* Glycolysis / Gluconeogenesis; Citrate cycle (TCA cycle); Pentose phosphate pathway; Ubiquinone and other terpenoid-quinone biosynthesis; Arginine biosynthesis; Purine metabolism; Alanine, aspartate and glutamate metabolism; Glycine, serine and threonine metabolism; Monobactam biosynthesis; Cysteine and methionine metabolism; Valine, leucine and isoleucine degradation; Valine, leucine and isoleucine biosynthesis; Lysine biosynthesis; Carbapenem biosynthesis; Histidine metabolism; Tryptophan metabolism; Phenylalanine, tyrosine and tryptophan biosynthesis; Novobiocin biosynthesis; Cyanoamino acid metabolism; Starch and sucrose metabolism; Streptomycin biosynthesis; Polyketide sugar unit biosynthesis; Glycerophospholipid metabolism; alpha-Linolenic acid metabolism; Glyoxylate and dicarboxylate metabolism; Butanoate metabolism; Riboflavin metabolism; Pantothenate and CoA biosynthesis; Porphyrin metabolism; Terpenoid backbone biosynthesis; Carotenoid biosynthesis; Biosynthesis of various plant secondary metabolites; Biosynthesis of vancomycin group antibiotics; Biosynthesis of enediyne antibiotics
